One subsystem of EMBL GEMs Actinomyces neuii subsp neuii DSM 8576, a genome-scale metabolic model of Actinomyces neuii subsp neuii DSM 8576: 6 reactions and 4 genes.
The model file names no subsystems; reactions are grouped by the subsystem or pathway that their identifiers have in BiGG, VMH, KEGG or MetaCyc, so a group may be only a fragment of its pathway.

1. 6-phospho-beta-galactosidase
   H2O + Lactose-6-phosphate → D-Glucose + D-Galactose 6-phosphate  (cytosol)
   Genes: WP_024331171.1

2. Galactose-6-phosphate isomerase
   D-Galactose 6-phosphate ⇌ D-Tagatose 6-phosphate  (cytosol)

3. Galactose 1 phosphate uridylyltransferase, EC 2.7.7.64
   Alpha-D-Galactose 1-phosphate + H+ + UTP ⇌ Diphosphate + UDPgalactose  (cytosol)
   Genes: WP_024331816.1

4. Raffinose galactohydrolase, EC 3.2.1.22
   H2O + Raffinose → D-Galactose + Sucrose  (cytosol)
   Genes: WP_024330564.1

5. Beta-glucuronidase (tryptophanyl)
   H2O + Tryptophanyl-beta-D-glucuronide → D-Glucuronate + H+ + L-Tryptophan  (cytosol)
   Genes: WP_024331904.1

6. Glucuronosyltransferase (tryptophanyl)
   L-Tryptophan + UDP-D-glucuronate ⇌ UDP + Tryptophanyl-beta-D-glucuronide  (cytosol)

Subsystem: Galactose metabolism